Exchange and demand reactions in Escherichia coli
Subsystem of Escherichia coli str. K-12 substr. MG1655 (macsbio/efmviz), a genome-scale metabolic model of Escherichia coli. It holds 307 reactions.

Boundary reactions, cytosol, leaves the system: 4-Hydroxy-benzyl alcohol; 5'-deoxyribose; Aminoacetaldehyde; 4-hydroxy-5-methyl-3(2H)-furanone; Oxamate.
Boundary reactions, extracellular space, leaves the system: (R)-Propane-1,2-diol; (S)-Propane-1,2-diol; 1,4-alpha-D-glucan; 1,5-Diaminopentane; 2',3'-Cyclic AMP; 2',3'-Cyclic CMP; 2',3'-Cyclic GMP; 2',3'-Cyclic UMP; 2,3-diaminopropionate; Meso-2,6-Diaminoheptanedioate; 2-Dehydro-3-deoxy-D-gluconate; 3,4-Dihydroxyphenylacetaldehyde; 3 AMP; 3 CMP; Guanosine 3 phosphate; 3-hydroxycinnamic acid; 3-(3-hydroxy-phenyl)propionate; 3 UMP; 4-Aminobutanoate; 4-Hydroxyphenylacetaldehyde; 5-Dehydro-D-gluconate; L-alanine-D-glutamate-meso-2,6-diaminoheptanedioate-D-alanine; L-alanine-D-glutamate-meso-2,6-diaminoheptanedioate; Acetate; Acetoacetate; Acetaldehyde; N-Acetyl-D-galactosamine 1-phosphate; N-Acetyl-D-galactosamine; N-Acetyl-D-glucosamine 1-phosphate; N-Acetyl-D-glucosamine; N-Acetyl-D-mannosamine; N-Acetylmuramate; N-Acetylneuraminate; 4-Amino-4-deoxy-L-arabinose modified core oligosaccharide lipid A; O-Acetyl-L-serine; Adenine; Adenosine; Adenosylcobalamin; Silver; Agmatine; 2-Oxoglutarate; Beta-Alanine; D-Alanine; L-Alanine; D-Alanyl-D-alanine; D-Allose; Allantoin; N-Acetyl-D-glucosamine(anhydrous)N-Acetylmuramic acid; L-Arabinose; Aerobactin minus Fe3; Aerobactin; L-Arginine; L-Ascorbate; L-Asparagine; Arsenite; L-Aspartate; Butyrate (n-C4:0); Butanesulfonate; Calcium; Cobinamide; Cob(I)alamin; Cadmium; Cys Gly; Choline; Citrate; Chloride; CMP; Co2+; Core oligosaccharide lipid A; Coprogen; Coprogen unloaded (no Fe(III)); L-Carnitine; Cytosine; Copper; Cu+; Hydrogen cyanide; Cyanate; D-Cysteine; L-Cysteine; Cytidine; Deoxyadenosine; DAMP; Decanoate (n-C10:0); DCMP; Deoxycytidine; Dodecanoate (n-C12:0); DGMP; Deoxyguanosine; Dihydroxyacetone; DIMP C10H12N4O7P; Deoxyinosine; Dimethyl sulfide; Dimethyl sulfoxide; Dopamine; DTMP; DUMP; Deoxyuridine; (enterobacterial common antigen)x4 core oligosaccharide lipid A; Phosphoethanolamine KDO(2)-lipid (A); Enterochelin; Ethanolamine; Ethanesulfonate; Ethanol; D-Fructose 6-phosphate; Formaldehyde; Iron (Fe3+); Fe(III)dicitrate; Ferric 2,3-dihydroxybenzoylserine; Fe(III)hydroxamate; Fe(III)hydoxamate, unloaded; Ferrichrome; Ferrichrome minus Fe(III); Fe-enterobactin; Generic ferrioxamine-Fe-III; Ferroxamine minus Fe(3); Formate; D-Fructose; Fructoselysine; D-Fructuronate; L-Fucose; Fumarate; D-Glucose 1-phosphate; Sn-Glycero-3-phosphocholine; Sn-Glycero-3-phosphoethanolamine; Glycerophosphoglycerol; Sn-Glycero-3-phospho-1-inositol; Glycerophosphoserine; D-Glucose 6-phosphate; Alpha-D-Galactose 1-phosphate; D-Galactose; Beta D-Galactose; D-Galactarate; D-Galactonate; L-Galactonate; Galactitol; D-Galacturonate; D-Glucosamine 6-phosphate; D-Glucosamine; Gamma-butyrobetaine; D-Glucose; D-Gluconate; D-Glucarate; D-Glucuronate 1-phosphate; D-Glucuronate; L-Glutamine; L-Glutamate; Glycine; D-Glyceraldehyde; Glycine betaine; Glycerol 2-phosphate.
Boundary reactions, extracellular space, leaves the system: Glycerol 3-phosphate; Glycerol; (R)-Glycerate; Glycolate; GMP; Guanosine; Oxidized glutathione; Reduced glutathione; Guanine; Hydrogen; Hydrogen peroxide; Hydrogen sulfide; Hepta-acylated core oligosaccharide lipid A (E. coli); Hepta-acylated KDO(2)-lipid (A); Hexadecanoate (n-C16:0); Hexadecenoate (n-C16:1); Mercury charged 2; L-Histidine; L-Homoserine; Hexanoate (n-C6:0); Hypoxanthine; L-Idonate; L-Isoleucine; IMP; Indole; Myo-Inositol; Inosine; Isethionic acid; Potassium; KDO(2)-lipid IV(A); D-Lactate; L-Lactate; Lactose; L-Leucine; KDO(2)-lipid (A); Cold adapted KDO(2)-lipid (A); L-Lysine; L-Lyxose; D-Malate; L-Malate; Maltose; Maltohexaose; Maltopentaose; Maltotriose; Maltotetraose; D-Mannose 6-phosphate; D-Mannose; 2(alpha-D-Mannosyl)-D-glycerate; Melibiose; D-Methionine; L-Methionine; L-methionine-R-sulfoxide; L-Methionine Sulfoxide; Magnesium; Myo-Inositol hexakisphosphate; S-Methyl-L-methionine; Manganese; D-Mannitol; Molybdate; Methanesulfonate; Nitrous oxide; Nicotinate; Nickel; NMN; Nitrite; Nitrate; Nitric oxide; (O16 antigen)x4 core oligosaccharide lipid A; Superoxide anion; Octadecanoate (n-C18:0); Octadecenoate (n-C18:1); Octanoate (n-C8:0); Ornithine; Orotate; Phenylacetaldehyde; Phenethylamine; L-Phenylalanine; Protoheme; (R)-Pantothenate; Propionate (n-C3:0); Propanal; Phenylpropanoate; Phosphonate; L-Proline; L-Prolinylglycine; Psicoselysine; O-Phospho-L-serine; Putrescine; Pyruvate; Alpha-D-Ribose 5-phosphate; D-Ribose; L-Rhamnose; D-Sorbitol; D-Serine; L-Serine; Shikimate; Sulfur dioxide; Sulfite; Sulfate; Spermidine; Succinate; Sucrose; Sulfoacetate; L-tartrate; Taurine; Thiocyanate; Thiamin; L-Threonine; L-Threonine O-3-phosphate; Thymine; Thymidine; Trimethylamine; Trimethylamine N-oxide; Trehalose; L-Tryptophan; Thiosulfate; Tetradecanoate (n-C14:0); Tetradecenoate (n-C14:1); Tungstate; Tyramine; L-Tyrosine; Phosphotyrosine; UDP-N-acetyl-D-glucosamine; UDP-N-acetyl-D-galactosamine; UDPglucose; UDPgalactose; UDP-D-glucuronate; UMP; Uracil; Urea; Uridine; L-Valine; Xanthine; Xanthosine 5'-phosphate; Xanthosine; D-Xylose; L-Xylulose; Zinc.
Boundary reactions, extracellular space, enters the system: Calcium; Cob(I)alamin; Chloride; Co2+; Copper; Iron (Fe3+); D-Glucose; Potassium; Magnesium; Manganese; Molybdate; Sulfate; Tungstate; Zinc.